Organism: Veillonella dispar ATCC 17748
Category: Metabolite Pathway / Metabolic
Propagated by homology from SMP0002051

Description:
L-Carnitine can stimulate anaerobic growth of E.coli when exogenous electron acceptors (i.e. nitrate, etc.) are absent. During anaerobic growth, E.coli can reduce L-carnitine to γ-butyrobetaine by CoA-linked intermediates when carbon and nitrogen are present in the system. Therefore, L-carnitine may act as external electron acceptor for anaerobic growth as well as generation of an osmoprotectant for cell.

Pathway: L-Carnitine Degradation I (SMP0472194)